One subsystem of Generated by homology with MetaCyc database (JunGeng/Microbiota-D3), a genome-scale metabolic model of an organism or community that the file does not name: 3 reactions and 6 genes.

1. alanine racemase, EC 5.1.1.1
   L-alanine <-> D-alanine  (system)
   Genes: YP_007825091.1

2. aspartate aminotransferase;aspartate transaminase, EC 2.6.1.1
   2-oxoglutarate + L-aspartate <-> L-glutamate + oxaloacetate  (system)
   Genes: YP_007822914.1 or YP_007823376.1 or YP_007824363.1

3. pyruvate kinase, EC 2.7.1.40
   ADP + phosphoenolpyruvate + H+ -> ATP + pyruvate  (system)
   Genes: YP_007822537.1 or YP_007823547.1

Subsystem: anaerobic energy metabolism (invertebrates, cytosol)